Fatty acid ester pathway in Saccharomyces cerevisiae S288C
Subsystem of The Consensus Genome-Scale Metabolic Model of Yeast (hongzhonglu/digital_cell_course), a genome-scale metabolic model of Saccharomyces cerevisiae S288C. It holds 19 reactions and 22 genes.

1. alcohol acetyltransferase (hexanol) (r_4632), EC 2.3.1.84
   acetyl-CoA + hexanol <-> CoA + hexyl acetate  (mitochondrion)
   Genes: ATF2 or ATF1 or EAT1
   Note: added for FA ester pathways (PR #190)

2. pyruvate decarboxylase (aldedyde-forming) (r_4651), EC 4.1.1.1
   2-oxobutanoate + H+ -> CO2 + propanal  (cytoplasm)
   Genes: PDC6 or PDC1 or PDC5
   Note: added for FA ester pathways (PR #190)

3. aldehyde dehydrogenase (1-propanol, NAD) (r_4652), EC 1.1.1.-, 1.1.1.1, 1.1.1.284
   H+ + NADH + propanal -> NAD + propanol  (cytoplasm)
   Genes: ADH5 or SFA1 or ADH1
   Note: added for FA ester pathways (PR #190)

4. alcohol acetyltransferase (propanol) (r_4693), EC 2.3.1.84
   acetyl-CoA + propanol -> CoA + propyl acetate  (cytoplasm)
   Genes: ATF2 or ATF1 or EAT1
   Note: added for FA ester pathways (PR #190)

5. aldehyde dehydrogenase (1-propanol, NADP) (r_4654), EC 1.1.1.-, 1.1.1.2
   H+ + NADPH + propanal -> NADP(+) + propanol  (cytoplasm)
   Genes: ADH7 or YPR1 or ADH6
   Note: added for FA ester pathways (PR #190)

6. aldehyde dehydrogenase (r_4678), EC 1.2.1.5
   H2O + NAD + propanal <-> H+ + NADH + propionate  (cytoplasm)
   Genes: ALD2 or ALD3 or ALD4
   Note: added for FA ester pathways (PR #190)

7. aldehyde dehydrogenase (1-propanol, NAD) (r_4653), EC 1.1.1.1
   H+ + NADH + propanal -> NAD + propanol  (mitochondrion)
   Genes: ADH4 or ADH3
   Note: added for FA ester pathways (PR #190)

8. aldehyde dehydrogenase (methionol, NAD) (r_4661), EC 1.1.1.-, 1.1.1.1, 1.1.1.284
   H+ + NADH + methional -> NAD + methionol  (cytoplasm)
   Genes: ADH5 or SFA1 or ADH1
   Note: added for FA ester pathways (PR #190)

9. alcohol acetyltransferase (methionol) (r_4690), EC 2.3.1.84
   acetyl-CoA + methionol -> CoA + methionyl acetate  (cytoplasm)
   Genes: ATF2 or ATF1 or EAT1
   Note: added for FA ester pathways (PR #190)

10. aldehyde dehydrogenase (methionol, NAD) (r_4662), EC 1.1.1.1
   H+ + NADH + methional -> NAD + methionol  (mitochondrion)
   Genes: ADH4 or ADH3
   Note: added for FA ester pathways (PR #190)

11. aldehyde dehydrogenase (methionol, NADP) (r_4663), EC 1.1.1.-, 1.1.1.2
   H+ + NADPH + methional -> NADP(+) + methionol  (cytoplasm)
   Genes: ADH7 or YPR1 or ADH6
   Note: added for FA ester pathways (PR #190)

12. pyruvate decarboxylase (hydroxy-phenyl) (r_4669), EC 4.1.1.1
   3-(4-hydroxyphenyl)pyruvate + H+ -> CO2 + (4-hydroxyphenyl)acetaldehyde  (cytoplasm)
   Genes: PDC6 or PDC1 or PDC5
   Note: added for FA ester pathways (PR #190)

13. aldehyde dehydrogenase (tyrosol, NAD) (r_4670), EC 1.1.1.-, 1.1.1.1, 1.1.1.284
   H+ + NADH + (4-hydroxyphenyl)acetaldehyde -> NAD + tyrosol  (cytoplasm)
   Genes: ADH5 or SFA1 or ADH1
   Note: added for FA ester pathways (PR #190)

14. alcohol acetyltransferase (tyrosol) (r_4687), EC 2.3.1.84
   acetyl-CoA + tyrosol -> CoA + tyrosyl acetate  (cytoplasm)
   Genes: ATF2 or ATF1 or EAT1
   Note: added for FA ester pathways (PR #190)

15. aldehyde dehydrogenase (tyrosol, NADP) (r_4672), EC 1.1.1.-, 1.1.1.2
   H+ + NADPH + (4-hydroxyphenyl)acetaldehyde -> NADP(+) + tyrosol  (cytoplasm)
   Genes: ADH7 or YPR1 or ADH6
   Note: added for FA ester pathways (PR #190)

16. aldehyde dehydrogenase (tyrosol, NAD) (r_4671), EC 1.1.1.1
   H+ + NADH + (4-hydroxyphenyl)acetaldehyde -> NAD + tyrosol  (mitochondrion)
   Genes: ADH4 or ADH3
   Note: added for FA ester pathways (PR #190)

17. short-chain-fatty-acid-CoA ligase (propionate) (r_4679), EC 6.2.1.3
   ATP + CoA + propionate <-> AMP + diphosphate + propionyl-CoA  (peroxisome)
   Genes: FAA1 or FAA2 or FAA3 or FAA4
   Note: added for FA ester pathways (PR #190)

18. isobutyraldehyde dehydrogenase, c (r_4718), EC 1.2.1.3
   H2O + isobutyraldehyde + NAD <-> 2 H+ + NADH + isobutyrate  (cytoplasm)
   Genes: ALD4 or ALD6
   Note: Volatile esters and polyphosphate curation (PR #337)

19. 2-methylbutanal dehydrogenase, c (r_4719), EC 1.2.1.3
   2-methylbutanal + H2O + NAD <-> 2 H+ + NADH + 2-methylbutyrate  (cytoplasm)
   Genes: ALD4 or ALD6
   Note: Volatile esters and polyphosphate curation (PR #337)

Genes: ATF2, ATF1, EAT1, PDC6, PDC1, PDC5, ADH5, SFA1, ADH1, ADH4, ADH3, ADH7, YPR1, ADH6, ALD2, ALD3, ALD4, FAA1, FAA2, FAA3, FAA4, ALD6